One subsystem of SRR9274778.asm1 (Gibbons-Lab/2021_microbiome_course_data), a genome-scale metabolic model of an organism or community that the file does not name: 125 reactions and 87 genes.
The model file names no subsystems; reactions are grouped by the subsystem or pathway that their identifiers have in BiGG, VMH, KEGG or MetaCyc, so a group may be only a fragment of its pathway.

1. 3  AMP transport inout via proton symport
   3 AMP [extracellular space] + H+ [extracellular space] -> 3 AMP [cytosol] + H+ [cytosol]
   MetaNetX MNXR94856

2. 3  CMP transport in via proton symport
   3 CMP [extracellular space] + H+ [extracellular space] -> 3 CMP [cytosol] + H+ [cytosol]
   MetaNetX MNXR94860

3. 3 methylbutanoic acid transport H symport
   3 methylbutanoic acid [cytosol] + H+ [cytosol] <-> 3 methylbutanoic acid [extracellular space] + H+ [extracellular space]

4. 3  UMP transport in via proton symport
   3 UMP [extracellular space] + H+ [extracellular space] -> 3 UMP [cytosol] + H+ [cytosol]
   MetaNetX MNXR94982

5. Trans-4-Hydroxy-L-proline transport (transport mechanism unknown - evidence from biolog data)
   Trans 4 Hydroxy L proline [extracellular space] <-> Trans 4 Hydroxy L proline [cytosol]

6. 5 Methylthio D ribose transport inout via proton symport
   5-Methylthio-D-ribose [extracellular space] + H+ [extracellular space] -> 5-Methylthio-D-ribose [cytosol] + H+ [cytosol]
   MetaNetX MNXR95090

7. L-alanine transport via ABC system
   L-Alanine [extracellular space] + ATP [cytosol] + H2O [cytosol] -> ADP [cytosol] + L-Alanine [cytosol] + H+ [cytosol] + Phosphate [cytosol]
   Genes: k141_0_19 or k141_114_145 or k141_116_7 or k141_79_157
   MetaNetX MNXR95703

8. L-arabinose transport via proton symport
   L-Arabinose [extracellular space] + H+ [extracellular space] -> L-Arabinose [cytosol] + H+ [cytosol]
   Genes: k141_11_74 or k141_21_47
   MetaNetX MNXR95936

9. L asparagine reversible transport via proton symport
   L-Asparagine [extracellular space] + H+ [extracellular space] -> L-Asparagine [cytosol] + H+ [cytosol]
   Genes: k141_194_172
   MetaNetX MNXR96066

10. Arsenate transporter
   Arsenate [cytosol] -> Arsenate [extracellular space]

11. L-aspartate transport via ABC system, EC 3.6.3.21
   L-Aspartate [extracellular space] + ATP [cytosol] + H2O [cytosol] -> ADP [cytosol] + L-Aspartate [cytosol] + H+ [cytosol] + Phosphate [cytosol]
   Genes: k141_0_19 or k141_114_145 or k141_116_7 or k141_183_22
   Rhea 29039, 29040; MetaNetX MNXR96103

12. L aspartate reversible transport via proton symport
   L-Aspartate [extracellular space] + H+ [extracellular space] -> L-Aspartate [cytosol] + H+ [cytosol]
   Genes: k141_194_172
   MetaNetX MNXR96106

13. Biotin ABC transporter
   ATP [cytosol] + Biotin [extracellular space] + H2O [cytosol] -> ADP [cytosol] + Biotin [cytosol] + H+ [cytosol] + Phosphate [cytosol]
   Genes: k141_118_95 and k141_90_174

14. Calcium efflux  via ABC system, EC 3.6.3.8
   ATP [cytosol] + Calcium [cytosol] + H2O [cytosol] -> ADP [cytosol] + Calcium [extracellular space] + H+ [cytosol] + Phosphate [cytosol]
   Genes: k141_55_1
   Rhea 18105, 18106; MetaNetX MNXR96435

15. Cytochrome c peroxidase
   2 Ferrocytochrome c C42H53FeN8O6S2 [cytosol] + Hydrogen peroxide [periplasm] -> 2 Ferricytochrome c C42H52FeN8O6S2 [cytosol] + 2 H2O [periplasm]

16. Cadmium transport out via ABC system, EC 3.6.3.3, 3.6.3.46
   ATP [cytosol] + Cadmium [cytosol] + H2O [cytosol] -> ADP [cytosol] + Cadmium [extracellular space] + H+ [cytosol] + Phosphate [cytosol]
   Genes: k141_189_22 or k141_46_71
   Rhea 12132, 12133; MetaNetX MNXR96495

17. Choline sulfate transport in via ABC system
   ATP [cytosol] + Choline sulfate [extracellular space] + H2O [cytosol] -> ADP [cytosol] + Choline sulfate [cytosol] + H+ [cytosol] + Phosphate [cytosol]
   Genes: k141_27_42
   MetaNetX MNXR96706

18. Chromate transport out via proton antiport
   Chromate [cytosol] + H+ [extracellular space] -> Chromate [extracellular space] + H+ [cytosol]
   Genes: k141_174_73
   MetaNetX MNXR96913

19. Cytosine transport in via proton symport
   Cytosine [extracellular space] + H+ [extracellular space] -> Cytosine [cytosol] + H+ [cytosol]
   Rhea 29935, 29936; MetaNetX MNXR96929

20. Cys Gly transport in via symport
   Cys Gly [extracellular space] + H+ [extracellular space] -> Cys Gly [cytosol] + H+ [cytosol]
   MetaNetX MNXR97002

21. L-cysteine transport via ABC system, EC 3.6.3.21
   ATP [cytosol] + L-Cysteine [extracellular space] + H2O [cytosol] -> ADP [cytosol] + L-Cysteine [cytosol] + H+ [cytosol] + Phosphate [cytosol]
   Genes: k141_0_19 or k141_114_145 or k141_116_7 or k141_183_22
   Rhea 29783, 29784; MetaNetX MNXR97025

22. Major Facilitator(MFS) TCDB:2.A.1.14.6
   Chloride [extracellular space] <-> Chloride [cytosol]
   Genes: k141_11_63
   Rhea 29823, 29824; MetaNetX MNXR96797

23. D-alanine transport via proton symport
   D-Alanine [extracellular space] + H+ [extracellular space] -> D-Alanine [cytosol] + H+ [cytosol]
   Genes: k141_0_71
   Rhea 28903, 28904; MetaNetX MNXR97135

24. Dodecanoate transport via proton symport
   Dodecanoate (n-C12:0) [periplasm] + H+ [periplasm] -> Dodecanoate (n-C12:0) [cytosol] + H+ [cytosol]
   MetaNetX MNXR97210

25. 5-Deoxy-D-ribose transport by diffusion
   5'-deoxyribose [cytosol] -> 5'-deoxyribose [extracellular space]

26. D-serine transport via proton symport
   H+ [extracellular space] + D-Serine [extracellular space] -> H+ [cytosol] + D-Serine [cytosol]
   Genes: k141_0_71
   MetaNetX MNXR97798

27. 1-deoxy-d-xyluose transport
   1-deoxy-D-xylulose [extracellular space] <-> 1-deoxy-D-xylulose [periplasm]
   Rhea 28446, 28447; MetaNetX MNXR97833

28. Iron (II) transport via ABC system
   ATP [cytosol] + Fe2+ [extracellular space] + H2O [cytosol] -> ADP [cytosol] + Fe2+ [cytosol] + H+ [cytosol] + Phosphate [cytosol]
   Genes: k141_160_7 or k141_169_72
   MetaNetX MNXR99504

29. Iron (III) transport via ABC system, EC 3.6.3.30
   ATP [cytosol] + Iron (Fe3+) [extracellular space] + H2O [cytosol] -> ADP [cytosol] + Iron (Fe3+) [cytosol] + H+ [cytosol] + Phosphate [cytosol]
   Genes: k141_0_40 or k141_0_41 or k141_146_13 or k141_160_7 or k141_221_217 or (k141_0_41 and k141_160_7)
   Rhea 12332, 12333; MetaNetX MNXR99525

30. Iron  III  dicitrate transport via ABC system
   ATP [cytosol] + 2 Citrate [extracellular space] + Iron (Fe3+) [extracellular space] + H2O [cytosol] -> ADP [cytosol] + 2 Citrate [cytosol] + Iron (Fe3+) [cytosol] + H+ [cytosol] + Phosphate [cytosol]
   Genes: k141_0_40 or k141_169_20 or k141_194_113 or k141_194_94 or (k141_0_40 and k141_160_6) or (k141_108_4 and k141_160_6) or (k141_160_6 and k141_169_20)
   MetaNetX MNXR99538

31. D-fructose transport in via proton symport (periplasm)
   D-Fructose [periplasm] + H+ [periplasm] -> D-Fructose [cytosol] + H+ [cytosol]
   Genes: k141_21_47
   MetaNetX MNXR99664

32. Galactarate transport in via proton symport
   D Galactarate [extracellular space] + H+ [extracellular space] -> D Galactarate [cytosol] + H+ [cytosol]
   Genes: k141_131_121
   MetaNetX MNXR99962

33. Galactomannan transport via ABC system
   ATP [cytosol] + Galactomannan(n=4 repeat units mannose, alpha-1,4 man) [extracellular space] + H2O [cytosol] -> ADP [cytosol] + Galactomannan(n=4 repeat units mannose, alpha-1,4 man) [cytosol] + H+ [cytosol] + Phosphate [cytosol]
   Genes: k141_79_159
   MetaNetX MNXR99989

34. Galactomannan transport via ABC system
   ATP [cytosol] + Galactomannan(n=6 repeat units mannose, alpha-1,4 man) [extracellular space] + H2O [cytosol] -> ADP [cytosol] + Galactomannan(n=6 repeat units mannose, alpha-1,4 man) [cytosol] + H+ [cytosol] + Phosphate [cytosol]
   Genes: k141_79_159
   MetaNetX MNXR99994

35. Galactitol transport via PEP:Pyr PTS
   Galactitol [extracellular space] + Phosphoenolpyruvate [cytosol] -> Galactitol 1-phosphate [cytosol] + Pyruvate [cytosol]
   Genes: k141_131_123
   MetaNetX MNXR100018

36. D-galacturonate transport via proton symport, reversible
   D-Galacturonate [extracellular space] + H+ [extracellular space] -> D-Galacturonate [cytosol] + H+ [cytosol]
   Genes: k141_131_121
   MetaNetX MNXR100020

37. D galactose transport in via proton symport
   D-Galactose [extracellular space] + H+ [extracellular space] -> D-Galactose [cytosol] + H+ [cytosol]
   Genes: k141_21_47 or k141_83_22
   Rhea 29019, 29020; MetaNetX MNXR100026

38. Glucomannan transport via ABC system
   ATP [cytosol] + Glucomannan (n=4 repeat units, glc beta-1,4 man) [extracellular space] + H2O [cytosol] -> ADP [cytosol] + Glucomannan (n=4 repeat units, glc beta-1,4 man) [cytosol] + H+ [cytosol] + Phosphate [cytosol]
   Genes: k141_79_159
   MetaNetX MNXR100182

39. Glucomannan transport via ABC system
   ATP [cytosol] + Glucomannan (n=6 repeat units, glc beta-1,4 man) [extracellular space] + H2O [cytosol] -> ADP [cytosol] + Glucomannan (n=6 repeat units, glc beta-1,4 man) [cytosol] + H+ [cytosol] + Phosphate [cytosol]
   Genes: k141_79_159
   MetaNetX MNXR100187

40. D-glucuronate transport via proton symport, reversible
   D-Glucuronate [extracellular space] + H+ [extracellular space] -> D-Glucuronate [cytosol] + H+ [cytosol]
   Genes: k141_131_121
   Rhea 28955, 28956; MetaNetX MNXR100234

41. L-glutamine transport via ABC system, EC 3.6.3.21
   ATP [cytosol] + L-Glutamine [extracellular space] + H2O [cytosol] -> ADP [cytosol] + L-Glutamine [cytosol] + H+ [cytosol] + Phosphate [cytosol]
   Genes: k141_0_19 or k141_114_145 or k141_116_7 or k141_183_22 or k141_219_10
   Rhea 29895, 29896; MetaNetX MNXR100258

42. Glucan transport via ATP transporter
   ATP [cytosol] + Beta-1,3/1,4-glucan (Barley, n=6, Glc beta1->3,4 Glc) [extracellular space] + H2O [cytosol] -> ADP [cytosol] + Beta-1,3/1,4-glucan (Barley, n=6, Glc beta1->3,4 Glc) [cytosol] + H+ [cytosol] + Phosphate [cytosol]
   MetaNetX MNXR100279

43. Glucan transport via ATP transporter
   ATP [cytosol] + Beta-1,3/1,4-glucan (Barley, n=4, Glc beta1->3,4 Glc) [extracellular space] + H2O [cytosol] -> ADP [cytosol] + Beta-1,3/1,4-glucan (Barley, n=4, Glc beta1->3,4 Glc) [cytosol] + H+ [cytosol] + Phosphate [cytosol]
   MetaNetX MNXR100280

44. L-glutamate transport via ABC system, EC 3.6.3.21
   ATP [cytosol] + L-Glutamate [extracellular space] + H2O [cytosol] -> ADP [cytosol] + L-Glutamate [cytosol] + H+ [cytosol] + Phosphate [cytosol]
   Genes: k141_0_19 or k141_114_145 or k141_116_7 or k141_183_22 or k141_75_23
   Rhea 29035, 29036; MetaNetX MNXR100299

45. Glycine betaine transport via ABC system
   ATP [cytosol] + Glycine betaine [extracellular space] + H2O [cytosol] -> ADP [cytosol] + Glycine betaine [cytosol] + H+ [cytosol] + Phosphate [cytosol]
   Genes: k141_27_42 or (k141_27_42 and k141_27_43) or (k141_147_12 and k141_27_42 and k141_27_43) or (k141_27_42 and k141_27_43 and k141_27_44)
   Rhea 32783, 32784; MetaNetX MNXR100314

46. Glycine transport via ABC system
   ATP [cytosol] + Glycine [periplasm] + H2O [cytosol] -> ADP [cytosol] + Glycine [cytosol] + H+ [cytosol] + Phosphate [cytosol]
   Genes: k141_79_157 or k141_79_159
   MetaNetX MNXR100367

47. Glutathione transport
   ATP [cytosol] + Reduced glutathione [extracellular space] + H2O [cytosol] -> ADP [cytosol] + Reduced glutathione [cytosol] + H+ [cytosol] + Phosphate [cytosol]
   Genes: k141_183_22

48. H2s transport (diffusion)
   Hydrogen sulfide [cytosol] <-> Hydrogen sulfide [extracellular space]
   Genes: none (spontaneous)
   MetaNetX MNXR100494

49. Heme transport via ABC system, EC 3.6.3.41
   ATP [cytosol] + H2O [cytosol] + Protoheme [extracellular space] -> ADP [cytosol] + H+ [cytosol] + Protoheme [cytosol] + Phosphate [cytosol]
   Genes: k141_221_274
   Rhea 19261, 19262; MetaNetX MNXR100597

50. Hexanesulfonate transport via ABC system
   ATP [cytosol] + H2O [cytosol] + Hexanesulfonate [extracellular space] -> ADP [cytosol] + H+ [cytosol] + Hexanesulfonate [cytosol] + Phosphate [cytosol]
   Genes: k141_194_133
   MetaNetX MNXR100620

51. L-histidine transport via ABC system, EC 3.6.3.21
   ATP [cytosol] + H2O [cytosol] + L-Histidine [extracellular space] -> ADP [cytosol] + H+ [cytosol] + L-Histidine [cytosol] + Phosphate [cytosol]
   Genes: k141_0_19 or k141_114_145 or k141_116_7 or k141_79_159
   Rhea 29891, 29892; MetaNetX MNXR100644

52. Hydroxymethl pyrimidine phosphate ABC transport
   4-Amino-5-hydroxymethyl-2-methylpyrimidine [extracellular space] + ATP [cytosol] + H2O [cytosol] -> 4-Amino-5-hydroxymethyl-2-methylpyrimidine [cytosol] + ADP [cytosol] + H+ [cytosol] + Phosphate [cytosol]
   Genes: k141_169_20 or k141_174_76

53. L-isoleucine transport via ABC system
   ATP [cytosol] + H2O [cytosol] + L-Isoleucine [extracellular space] -> ADP [cytosol] + H+ [cytosol] + L-Isoleucine [cytosol] + Phosphate [cytosol]
   Genes: k141_0_19 or k141_114_145 or k141_116_7 or k141_79_157
   Rhea 29819, 29820; MetaNetX MNXR100821

54. Inositol transport in via proton symport
   H+ [extracellular space] + Myo-Inositol [extracellular space] -> H+ [cytosol] + Myo-Inositol [cytosol]
   Genes: k141_21_47
   MetaNetX MNXR100841

55. L-leucine transport via ABC system
   ATP [cytosol] + H2O [cytosol] + L-Leucine [extracellular space] -> ADP [cytosol] + H+ [cytosol] + L-Leucine [cytosol] + Phosphate [cytosol]
   Genes: k141_0_19 or k141_114_145 or k141_116_7 or k141_79_157
   Rhea 29807, 29808; MetaNetX MNXR101054

56. L leucine reversible transport via proton symport
   H+ [extracellular space] + L-Leucine [extracellular space] -> H+ [cytosol] + L-Leucine [cytosol]
   Genes: k141_131_181
   MetaNetX MNXR101055

57. Laminoribiose transport via ABC-transporter
   ATP [cytosol] + H2O [cytosol] + Laminaribiose [extracellular space] -> ADP [cytosol] + H+ [cytosol] + Laminaribiose [cytosol] + Phosphate [cytosol]
   MetaNetX MNXR101099

58. Maltotriose transport via ABC system, EC 3.6.3
   ATP [cytosol] + H2O [cytosol] + Maltotriose [extracellular space] -> ADP [cytosol] + H+ [cytosol] + Maltotriose [cytosol] + Phosphate [cytosol]
   MetaNetX MNXR101358

59. D-Malate transport (transport mechanism unknown - evidence from biolog data)
   D-Malate [extracellular space] <-> D-Malate [cytosol]

60. L malate reversible transport via proton symport
   H+ [extracellular space] + L-Malate [extracellular space] -> H+ [cytosol] + L-Malate [cytosol]
   Genes: k141_194_172
   MetaNetX MNXR101372

61. Mannotetraose transport via ABC transporter
   ATP [cytosol] + H2O [cytosol] + Mannotetraose [extracellular space] -> ADP [cytosol] + H+ [cytosol] + Mannotetraose [cytosol] + Phosphate [cytosol]
   MetaNetX MNXR101399

62. L-methionine transport via ABC system
   ATP [cytosol] + H2O [cytosol] + L-Methionine [extracellular space] -> ADP [cytosol] + H+ [cytosol] + L-Methionine [cytosol] + Phosphate [cytosol]
   Genes: k141_0_19 or k141_114_145 or k141_116_7 or k141_217_5 or k141_27_42 or k141_82_42
   Rhea 29779, 29780; MetaNetX MNXR101489

63. NADH: quinone oxidoreductas, NQR-type
   4 H+ [cytosol] + Sodium [cytosol] + NADH [cytosol] + Ubiquinone-8 [cytosol] -> 3 H+ [periplasm] + Sodium [periplasm] + NAD+ [cytosol] + Ubiquinol-8 [cytosol]
   Genes: k141_27_10 and k141_27_11 and k141_27_7 and k141_27_9
   MetaNetX MNXR101878

64. Potassium/sodium symport system (periplasm)
   Potassium [periplasm] + Sodium [periplasm] -> Potassium [cytosol] + Sodium [cytosol]
   Genes: k141_90_144

65. Potassium transport via uniport (facilitated diffusion)
   Potassium [extracellular space] <-> Potassium [cytosol]
   Genes: k141_84_35
   Rhea 29463, 29464; MetaNetX MNXR100950

66. NAKtr
   Potassium [cytosol] + Sodium [extracellular space] -> Potassium [extracellular space] + Sodium [cytosol]
   Genes: k141_133_57
   MetaNetX MNXR101907

67. Potassium ABC transporter, EC 3.6.3.10, 3.6.3.12
   ATP [cytosol] + H2O [cytosol] + Potassium [extracellular space] -> ADP [cytosol] + H+ [cytosol] + Potassium [cytosol] + Phosphate [cytosol]
   Genes: k141_27_38 or k141_27_39 or k141_79_135 or (k141_27_38 and k141_27_39) or (k141_27_37 and k141_27_38 and k141_27_39)
   Rhea 16777, 16778; MetaNetX MNXR100657

68. Sodium proton antiporter (H:NA is 2)
   2 H+ [extracellular space] + Sodium [cytosol] -> 2 H+ [cytosol] + Sodium [extracellular space]
   Genes: k141_131_79 or k141_183_33 or (k141_131_78 and k141_131_79) or (k141_157_24 and k141_183_33)
   Rhea 29251, 29252; MetaNetX MNXR101915

69. Ammonia ireversible transport (periplasm)
   H+ [periplasm] + Ammonium [periplasm] -> H+ [cytosol] + Ammonium [cytosol]
   Genes: k141_147_166
   MetaNetX MNXR101953

70. OXAt_1
   Oxalate [extracellular space] <-> Oxalate [cytosol]

71. PIMEtr
   Pimelate [extracellular space] -> Pimelate [cytosol]
   MetaNetX MNXR102846

72. Phosphate transport via ABC system, EC 3.6.3.27
   ATP [cytosol] + H2O [cytosol] + Phosphate [extracellular space] -> ADP [cytosol] + H+ [cytosol] + 2 Phosphate [cytosol]
   Genes: k141_147_102 or k141_147_103 or k141_147_104 or k141_194_92 or (k141_147_102 and k141_147_103) or (k141_147_102 and k141_147_104) or (k141_147_102 and k141_147_103 and k141_147_104) or (k141_147_102 and k141_147_104 and k141_147_105) or (k141_147_102 and k141_147_103 and k141_147_104 and k141_147_105)
   Rhea 24440, 24441; MetaNetX MNXR102870

73. Phosphate transport in/out via three Na+ symporter
   3 Sodium [extracellular space] + Phosphate [extracellular space] -> 3 Sodium [cytosol] + Phosphate [cytosol]
   Genes: k141_88_7
   MetaNetX MNXR102874

74. Inorganic diphosphatase (sodium translocation)
   H2O [cytosol] + Sodium [cytosol] + Diphosphate [cytosol] -> H+ [cytosol] + Sodium [extracellular space] + 2 Phosphate [cytosol]
   Genes: k141_114_90
   MetaNetX MNXR103072

75. Diphosphate transport in via ABC system
   ATP [cytosol] + H2O [cytosol] + Diphosphate [extracellular space] -> ADP [cytosol] + H+ [cytosol] + Phosphate [cytosol] + Diphosphate [cytosol]
   Genes: k141_147_102 and k141_147_104 and k141_147_105
   MetaNetX MNXR103111

76. Diphosphate transporter,
   H+ [extracellular space] + Diphosphate [extracellular space] -> H+ [cytosol] + Diphosphate [cytosol]
   Genes: k141_194_92

77. L-proline transport via ABC system
   ATP [cytosol] + H2O [cytosol] + L-Proline [extracellular space] -> ADP [cytosol] + H+ [cytosol] + Phosphate [cytosol] + L-Proline [cytosol]
   Genes: k141_0_19 or k141_114_145 or k141_116_7 or k141_221_217 or k141_27_42 or (k141_27_42 and k141_27_43) or (k141_27_42 and k141_27_43 and k141_27_44)
   Rhea 29815, 29816; MetaNetX MNXR103210

78. Putrescine transport via ABC system, EC 3.6.3.31
   ATP [cytosol] + H2O [cytosol] + Putrescine [extracellular space] -> ADP [cytosol] + H+ [cytosol] + Phosphate [cytosol] + Putrescine [cytosol]
   Genes: k141_146_13 or (k141_146_13 and k141_146_14 and k141_146_15) or (k141_146_13 and k141_146_15 and k141_146_16) or (k141_146_13 and k141_146_14 and k141_146_15 and k141_146_16)
   Rhea 29995, 29996; MetaNetX MNXR103338

79. Raffinose transport in via proton symport
   H+ [extracellular space] + Raffinose [extracellular space] -> H+ [cytosol] + Raffinose [cytosol]
   MetaNetX MNXR103416

80. Riboflavin transport in via proton symport
   H+ [extracellular space] + Riboflavin C17H20N4O6 [extracellular space] -> H+ [cytosol] + Riboflavin C17H20N4O6 [cytosol]
   Genes: k141_118_95 and k141_90_174
   MetaNetX MNXR104030

81. SALCt
   Salicylate [extracellular space] <-> Salicylate [cytosol]

82. L-serine transport via ABC system (periplasm)
   ATP [cytosol] + H2O [cytosol] + L-Serine [periplasm] -> ADP [cytosol] + H+ [cytosol] + Phosphate [cytosol] + L-Serine [cytosol]
   Genes: k141_79_157
   MetaNetX MNXR104351

83. Siderophore Mediated Iron Acquisition: Staphyloferrin B transport via ABC
   ATP [cytosol] + H2O [cytosol] + Iron bound extracellular staphyloferrin A [extracellular space] -> ADP [cytosol] + Fe2+ [cytosol] + H+ [cytosol] + Phosphate [cytosol] + Staphyloferrin A [cytosol]
   Genes: k141_160_7

84. Siderophore Mediated Iron Acquisition: Staphyloferrin A export
   ATP [cytosol] + H2O [cytosol] + Staphyloferrin A [cytosol] -> ADP [cytosol] + H+ [cytosol] + Phosphate [cytosol] + Staphyloferrin A [extracellular space]
   Genes: k141_160_7

85. Sulfate transport in via proton symport
   H+ [extracellular space] + Sulfate [extracellular space] -> H+ [cytosol] + Sulfate [cytosol]
   Genes: k141_221_254
   Rhea 28574, 28575; MetaNetX MNXR104466

86. Spermidine transport via ABC system, EC 3.6.3.31
   ATP [cytosol] + H2O [cytosol] + Spermidine [extracellular space] -> ADP [cytosol] + H+ [cytosol] + Phosphate [cytosol] + Spermidine [cytosol]
   Genes: k141_146_13 or k141_146_15 or (k141_146_13 and k141_146_14 and k141_146_15) or (k141_146_13 and k141_146_15 and k141_146_16)
   Rhea 29999, 30000; MetaNetX MNXR104494

87. Sulfate transport via ABC system, EC 3.6.3.25
   ATP [cytosol] + H2O [cytosol] + Sulfate [extracellular space] -> ADP [cytosol] + H+ [cytosol] + Phosphate [cytosol] + Sulfate [cytosol]
   Genes: k141_219_10 or k141_221_254 or k141_79_159
   Rhea 10192, 10193; MetaNetX MNXR104655

88. Sulfur diffusion
   Sulfur [extracellular space] <-> Sulfur [cytosol]
   Genes: none (spontaneous)
   MetaNetX MNXR138845

89. D-tartrate transport (transport mechanism unknown - evidence from biolog data)
   D-tartrate [extracellular space] <-> D-tartrate [cytosol]

90. Taurine transport via ABC system, EC 3.6.3.36
   ATP [cytosol] + H2O [cytosol] + Taurine [extracellular space] -> ADP [cytosol] + H+ [cytosol] + Phosphate [cytosol] + Taurine [cytosol]
   Genes: k141_194_133
   Rhea 14613, 14614; MetaNetX MNXR104732

91. Urate permease
   H+ [extracellular space] + Urate [extracellular space] -> H+ [cytosol] + Urate [cytosol]
   Genes: k141_144_68
   MetaNetX MNXR105146

92. Uracil transport in via proton symport
   H+ [extracellular space] + Uracil [extracellular space] -> H+ [cytosol] + Uracil [cytosol]
   Genes: k141_144_68
   Rhea 29239, 29240; MetaNetX MNXR105148

93. L-valine transport via ABC system
   ATP [cytosol] + H2O [cytosol] + L-Valine [extracellular space] -> ADP [cytosol] + H+ [cytosol] + Phosphate [cytosol] + L-Valine [cytosol]
   Genes: k141_0_19 or k141_114_145 or k141_116_7 or k141_79_157
   Rhea 29803, 29804; MetaNetX MNXR105187

94. L valine reversible transport via proton symport
   H+ [extracellular space] + L-Valine [extracellular space] -> H+ [cytosol] + L-Valine [cytosol]
   Genes: k141_131_181
   MetaNetX MNXR105188

95. Xanthine transport in via proton symport
   H+ [extracellular space] + Xanthine [extracellular space] -> H+ [cytosol] + Xanthine [cytosol]
   Genes: k141_144_68
   Rhea 29663, 29664; MetaNetX MNXR105227

96. Xylotriose ABC transport
   ATP [cytosol] + H2O [cytosol] + Xylotriose [extracellular space] -> ADP [cytosol] + H+ [cytosol] + Phosphate [cytosol] + Xylotriose [cytosol]
   MetaNetX MNXR105250

97. Oligo-xylan ABC transport
   ATP [cytosol] + H2O [cytosol] + Xylan (4 backbone units, 1 glcur side chain) [extracellular space] -> ADP [cytosol] + H+ [cytosol] + Phosphate [cytosol] + Xylan (4 backbone units, 1 glcur side chain) [cytosol]
   MetaNetX MNXR105251

98. Xylobiose ABC transport
   ATP [cytosol] + H2O [cytosol] + Xylobiose [extracellular space] -> ADP [cytosol] + H+ [cytosol] + Phosphate [cytosol] + Xylobiose [cytosol]
   MetaNetX MNXR105252

99. D-xylose transport via ABC system
   ATP [cytosol] + H2O [cytosol] + D-Xylose [extracellular space] -> ADP [cytosol] + H+ [cytosol] + Phosphate [cytosol] + D-Xylose [cytosol]
   Genes: k141_27_102
   Rhea 29899, 29900; MetaNetX MNXR105268

100. D-xylose transport in via proton symport
   H+ [extracellular space] + D-Xylose [extracellular space] -> H+ [cytosol] + D-Xylose [cytosol]
   Genes: k141_21_47
   Rhea 28959, 28960; MetaNetX MNXR105271

101. Zinc transport via ABC system, EC 3.6.3.5
   ATP [cytosol] + H2O [cytosol] + Zinc [extracellular space] -> ADP [cytosol] + H+ [cytosol] + Phosphate [cytosol] + Zinc [cytosol]
   Genes: k141_189_22 or k141_221_217 or (k141_131_211 and k141_221_217) or (k141_131_211 and k141_27_88) or (k141_221_216 and k141_221_217)
   Rhea 29795, 29796; MetaNetX MNXR105281

102. Facilitated diffusion
   Folate [extracellular space] -> Folate [cytosol]
   Genes: k141_118_95 and k141_90_174
   MetaNetX MNXR105408

103. Acetoin transport via ABC system
   R Acetoin [extracellular space] + ATP [cytosol] + H2O [cytosol] -> R Acetoin [cytosol] + ADP [cytosol] + H+ [cytosol] + Phosphate [cytosol]
   Genes: k141_114_145 or (k141_108_4 and k141_75_23)
   MetaNetX MNXR95424

104. Acetoin efflux  via ABC system
   R Acetoin [cytosol] + ATP [cytosol] + H2O [cytosol] -> R Acetoin [extracellular space] + ADP [cytosol] + H+ [cytosol] + Phosphate [cytosol]
   Genes: k141_108_4 and k141_75_23
   MetaNetX MNXR95425

105. Choline transport via ABC system
   ATP [cytosol] + Choline [extracellular space] + H2O [cytosol] -> ADP [cytosol] + Choline [cytosol] + H+ [cytosol] + Phosphate [cytosol]
   Genes: k141_27_42 or (k141_147_12 and k141_27_42 and k141_27_43)
   Rhea 38715, 38716; MetaNetX MNXR96691

106. T00114b
   ATP [cytosol] + Choline [cytosol] + H2O [cytosol] -> ADP [cytosol] + Choline [extracellular space] + H+ [cytosol] + Phosphate [cytosol]
   Genes: k141_27_42

107. Cobalt (Co+2) transport via diffusion (extracellular to cytoplasm)
   Co2+ [cytosol] <-> Co2+ [extracellular space]
   Genes: k141_162_65 or k141_194_87 or k141_221_201
   Rhea 28578, 28579; MetaNetX MNXR96821

108. Cobalt transport via ABC system
   ATP [cytosol] + Co2+ [extracellular space] + H2O [cytosol] -> ADP [cytosol] + Co2+ [cytosol] + H+ [cytosol] + Phosphate [cytosol]
   Genes: k141_180_12 or k141_194_133 or k141_221_274 or (k141_118_95 and k141_221_274)
   Rhea 32779, 32780; MetaNetX MNXR96862

109. Copper transport via ABC system, EC 3.6.3.4
   ATP [cytosol] + Copper [extracellular space] + H2O [cytosol] -> ADP [cytosol] + Copper [cytosol] + H+ [cytosol] + Phosphate [cytosol]
   Genes: k141_46_71
   Rhea 10376, 10377; MetaNetX MNXR96952

110. Copper export via ATPase, EC 3.6.3.4
   ATP [cytosol] + Copper [cytosol] + H2O [cytosol] -> ADP [cytosol] + Copper [extracellular space] + H+ [cytosol] + Phosphate [cytosol]
   Genes: k141_46_71
   Rhea 10376, 10377; MetaNetX MNXR96950

111. LACLt2
   L-Lactate [extracellular space] <-> L-Lactate [cytosol]
   Genes: k141_194_97

112. Malate HNa lactate antiporter
   2 H+ [extracellular space] + L-Lactate [cytosol] + L-Malate [extracellular space] + Sodium [cytosol] -> 2 H+ [cytosol] + L-Lactate [extracellular space] + L-Malate [cytosol] + Sodium [extracellular space]
   Genes: k141_157_24
   MetaNetX MNXR101369

113. D-methionine transport via ABC system
   ATP [cytosol] + H2O [cytosol] + D-Methionine [extracellular space] -> ADP [cytosol] + H+ [cytosol] + D-Methionine [cytosol] + Phosphate [cytosol]
   Genes: k141_116_7 or k141_217_5 or k141_27_42 or k141_82_42 or (k141_183_22 and k141_27_43)
   Rhea 29767, 29768; MetaNetX MNXR101472

114. Methionine antiporter
   H+ [extracellular space] + D-Methionine [cytosol] -> H+ [cytosol] + D-Methionine [extracellular space]
   Genes: k141_46_100

115. Magnesium transport via ABC system, EC 3.6.3.2
   ATP [cytosol] + H2O [cytosol] + Magnesium [extracellular space] -> ADP [cytosol] + H+ [cytosol] + Magnesium [cytosol] + Phosphate [cytosol]
   Genes: k141_162_65
   Rhea 10260, 10261; MetaNetX MNXR101505

116. Magnesium transport in/out via permease (no H+)
   Magnesium [cytosol] <-> Magnesium [extracellular space]
   Genes: k141_131_243 or k141_162_65 or k141_194_87 or k141_221_201 or k141_27_22
   Rhea 29827, 29828; MetaNetX MNXR101507

117. Manganese transport via ABC system, EC 3.6.3.35
   ATP [cytosol] + H2O [cytosol] + Manganese [extracellular space] -> ADP [cytosol] + H+ [cytosol] + Manganese [cytosol] + Phosphate [cytosol]
   Genes: k141_221_217 or k141_46_94 or (k141_131_211 and k141_221_217)
   Rhea 17365, 17366; MetaNetX MNXR101680

118. Mn2t
   2 H+ [extracellular space] + Manganese [cytosol] -> 2 H+ [cytosol] + Manganese [extracellular space]
   Genes: k141_194_127

119. Manganese transport in via proton symport
   H+ [extracellular space] + Manganese [extracellular space] -> H+ [cytosol] + Manganese [cytosol]
   Genes: k141_194_127
   Rhea 29007, 29008; MetaNetX MNXR101681

120. Molybdate transport via ABC system, EC 3.6.3.29
   ATP [cytosol] + H2O [cytosol] + Molybdate [extracellular space] -> ADP [cytosol] + H+ [cytosol] + Molybdate [cytosol] + Phosphate [cytosol]
   Genes: k141_146_15 and k141_217_5
   Rhea 22020, 22021; MetaNetX MNXR101689

121. T06232b, EC 3.6.3.29
   ATP [cytosol] + H2O [cytosol] + Molybdate [cytosol] -> ADP [cytosol] + H+ [cytosol] + Molybdate [extracellular space] + Phosphate [cytosol]
   Genes: k141_146_15 and k141_217_5

122. Nickel transport via ABC system, EC 3.6.3.24
   ATP [cytosol] + H2O [cytosol] + Nickel [extracellular space] -> ADP [cytosol] + H+ [cytosol] + Nickel [cytosol] + Phosphate [cytosol]
   Genes: k141_183_22 or k141_79_138
   Rhea 15557, 15558; MetaNetX MNXR101959

123. Nickel transport in/out via permease(noH+)
   Nickel [cytosol] <-> Nickel [extracellular space]
   Genes: k141_194_87
   Rhea 29831, 29832; MetaNetX MNXR101958

124. D-ribose transport via ABC system, EC 3.6.3.17
   ATP [cytosol] + H2O [cytosol] + D-Ribose [extracellular space] -> ADP [cytosol] + H+ [cytosol] + Phosphate [cytosol] + D-Ribose [cytosol]
   Genes: k141_180_12 or k141_27_102 or (k141_27_102 and k141_79_87)
   Rhea 29903, 29904; MetaNetX MNXR104034

125. D ribose transport out via ABC system
   ATP [cytosol] + H2O [cytosol] + D-Ribose [cytosol] -> ADP [cytosol] + H+ [cytosol] + Phosphate [cytosol] + D-Ribose [extracellular space]
   Genes: k141_180_12
   Rhea 29903, 29904; MetaNetX MNXR104035

Genes: k141_114_145, k141_108_4, k141_75_23, k141_0_19, k141_116_7, k141_79_157, k141_11_74, k141_21_47, k141_194_172, k141_183_22, k141_118_95, k141_90_174, k141_55_1, k141_189_22, k141_46_71, k141_27_42, k141_147_12, k141_27_43, k141_162_65, k141_194_87, k141_221_201, k141_180_12, k141_194_133, k141_221_274, k141_174_73, k141_11_63, k141_0_71, k141_160_7, k141_169_72, k141_0_40, k141_0_41, k141_146_13, k141_221_217, k141_169_20, k141_194_113, k141_194_94, k141_160_6, k141_131_121, k141_79_159, k141_131_123, k141_83_22, k141_219_10, k141_27_44, k141_174_76, k141_27_38, k141_27_39, k141_79_135, k141_27_37, k141_84_35, k141_194_97, k141_131_181, k141_157_24, k141_217_5, k141_82_42, k141_46_100, k141_131_243, k141_27_22, k141_46_94, k141_131_211, k141_194_127, k141_146_15, k141_27_10, k141_27_11, k141_27_7, k141_27_9, k141_90_144, k141_133_57, k141_131_79, k141_183_33, k141_131_78, k141_147_166, k141_79_138, k141_147_102, k141_147_103, k141_147_104, k141_194_92, k141_147_105, k141_88_7, k141_114_90, k141_146_14, k141_146_16, k141_27_102, k141_79_87, k141_221_254, k141_144_68, k141_27_88, k141_221_216

Subsystem: Transport